# Cardiolipin Biosynthesis CL(16:1(11Z)/16:1(9Z)/18:1(9Z)/22:1(11Z)) (PW012726)

Organism: Saccharomyces cerevisiae S288C
Source: YMDB

## Proteins
Probable 1-acyl-sn-glycerol-3-phosphate acyltransferase (SLC1, YDL052C, P33333); Glycerol-3-phosphate O-acyltransferase 1 (GPT1, YBL011W, P32784); Glycerol-3-phosphate O-acyltransferase 2 (GPT2, YKR067W, P36148); Lysophospholipid acyltransferase (ALE1, YOR175C, Q08548); CDP-diacylglycerol--glycerol-3-phosphate 3-phosphatidyltransferase (PGS1, YCL004W, P25578); Phosphatidate cytidylyltransferase (CDS1, YBR029C, P38221); Cardiolipin synthase (CRD1, YDL142C, Q07560); Lipase 5 (TGL5, YOR081C, Q12043); Lipase 4 (TGL4, YKR089C, P36165); Phosphatidylglycerophosphatase GEP4, mitochondrial (GEP4, YHR100C, P38812); Taz1p (N1NWI7); Cld1p (N1P9W4); Mitochondrial distribution and morphology protein 35 (MDM35, YKL053C-A, O60200); Mitochondrial distribution and morphology protein 10 (MDM10, YAL010C, P18409); Maintenance of mitochondrial morphology protein 1 (MMM1, YLL006W, P41800); Mitochondrial distribution and morphology protein 34 (MDM34, YGL219C, P53083); Phosphatidate cytidylyltransferase, mitochondrial (TAM41, YGR046W, P53230); Protein UPS1, mitochondrial (UPS1, YLR193C, Q05776); Lysophosphatidic acid:oleoyl-CoA acyltransferase 1 (LOA1, YPR139C, Q06508); Mitochondrial distribution and morphology protein 12 (MDM12, YOL009C, Q92328)

## Metabolites
Coenzyme A; Glycerol 3-phosphate; Pyrophosphate; LPA(16:0/0:0); Cytidine triphosphate; Palmityl-CoA; Dihydroxyacetone phosphate; Cytidine monophosphate; NADPH; NADP; hexadec-2-enoyl-CoA; palmitoyl-CoA; hydron; water; phosphate; PA(16:0/16:1(9Z)); CL(16:1(11Z)/16:1(9Z)/18:1(9Z)/22:1(11Z)); 1-MLCL(0:0/16:0/16:0/16:0); 2-MLCL(16:0/16:0/16:0/0:0); CDP-DG(16:0/16:0); CDP-DG(16:1(11Z)/16:1(9Z)); PA(16:1(11Z)/16:1(9Z)); PGP(16:1(11Z)/16:1(9Z)); PG(16:1(11Z)/16:1(9Z)); Glycerone phosphate

## Reactions of these enzymes among the pathway's metabolites
1. PA(16:1(11Z)/16:1(9Z)) + Hydrogen Ion + Cytidine triphosphate => Pyrophosphate + CDP-DG(16:1(11Z)/16:1(9Z)); enzyme: Phosphatidate cytidylyltransferase (CDS1), Phosphatidate cytidylyltransferase, mitochondrial (TAM41)
2. CDP-DG(16:1(11Z)/16:1(9Z)) + Glycerol 3-phosphate => PGP(16:1(11Z)/16:1(9Z)) + Hydrogen Ion + Cytidine monophosphate; enzyme: CDP-diacylglycerol--glycerol-3-phosphate 3-phosphatidyltransferase (PGS1)
3. PGP(16:1(11Z)/16:1(9Z)) + Water => Phosphate + PG(16:1(11Z)/16:1(9Z)); enzyme: Phosphatidylglycerophosphatase GEP4, mitochondrial (GEP4)
4. PG(16:1(11Z)/16:1(9Z)) + CDP-DG(16:0/16:0) => Cytidine monophosphate + Hydrogen Ion + CL(16:1(11Z)/16:1(9Z)/18:1(9Z)/22:1(11Z)); enzyme: Cardiolipin synthase (CRD1)
5. CL(16:1(11Z)/16:1(9Z)/18:1(9Z)/22:1(11Z)) => 1-MLCL(0:0/16:0/16:0/16:0); enzyme: Cld1p (N1P9W4)
6. 2-MLCL(16:0/16:0/16:0/0:0) => CL(16:1(11Z)/16:1(9Z)/18:1(9Z)/22:1(11Z)); enzyme: Taz1p (N1NWI7)